Pathway: Exopolysaccharide biosynthesis - Cyanobacterium sp. IPPAS B-1200
KEGG pathway cyr00543
Organism: Cyanobacterium sp. IPPAS B-1200 (Prokaryotes > Bacteria > Cyanobacteriota > Cyanobacterium)
Genes are placed on KEGG's reference pathway by orthology. The organism may not use every step.
Only part of this genome's gene assignments is listed here.
Class: Metabolism > Glycan biosynthesis and metabolism

Genes
* cysE (A5482_011360): serine O-acetyltransferase [K00640; EC 2.3.1.30]
